D-arabinose degradation I in an organism or community that the file does not name
Subsystem of GCA_003697165.2 (dienerlab/2026_strain_course), a genome-scale metabolic model of an organism or community that the file does not name. It holds 7 reactions and 13 genes.

1. glycolaldehyde:NAD+ oxidoreductase, EC 1.2.1.21
   H2O + NAD + Glycolaldehyde ⇌ 2 H+ + NADH + Glycolate  (cytosol)
   Genes: CP033092_2_1142 or CP033092_2_117 or CP033092_2_2327 or CP033092_2_2393 or CP033092_2_2416 or CP033092_2_3471

2. D-arabinose aldose-ketose-isomerase, EC 5.3.1.3
   D-Arabinose ⇌ D-Ribulose  (cytosol)
   Genes: CP033092_2_1003

3. L-fucose aldose-ketose-isomerase, EC 5.3.1.3
   L-Fucose ⇌ L-Fuculose  (cytosol)
   Genes: CP033092_2_1003

4. ATP:L-fuculose 1-phosphotransferase, EC 2.7.1.51
   ATP + L-Fuculose → H+ + ADP + L-Fuculose1-phosphate  (cytosol)
   Genes: CP033092_2_1002 or CP033092_2_4383

5. L-Fuculose-1-phosphate lactaldehyde-lyase, EC 4.1.2.17
   L-Fuculose1-phosphate ⇌ Glycerone-phosphate + L-Lactaldehyde  (cytosol)
   Genes: CP033092_2_1004 or CP033092_2_1005 or CP033092_2_1064 or CP033092_2_3883

6. (S)-lactaldehyde:NAD+ oxidoreductase, EC 1.2.1.21
   H2O + NAD + L-Lactaldehyde → 2 H+ + NADH + L-Lactate  (cytosol)
   Genes: CP033092_2_1142 or CP033092_2_117 or CP033092_2_2327 or CP033092_2_2393 or CP033092_2_2416 or CP033092_2_3471

7. D-arabinose aldose-ketose-isomerase, EC 5.3.1.3
   D-Arabinose ⇌ alpha-D-Ribulose  (cytosol)
   Genes: CP033092_2_1003